One subsystem of Genome-scale model of Yarrowia lipolytica W29 (yhong075-sketch/iyali26_gem), a genome-scale metabolic model of Yarrowia lipolytica: 14 reactions and 17 genes.

- NAD + D-arabinose => NADH + D-arabinono-1,4-lactone in the cytoplasm. D-arabinose 1-dehydrogenase (NAD) (EC 1.1.1.116), encoded by YALI1_F38466g [YALI1F38466g].
- oxygen + D-arabinono-1,4-lactone <=> hydrogen peroxide + dehydro-D-arabinono-1,4-lactone + H+_p+1 in the cytoplasm. D-arabinono-1,4-lactone oxidase (EC 1.1.3.37), encoded by COBRAProtein265 [YALI1A22228g].
- H+_p+1 + NADPH + L-arabinose => NADP(+)_C21H28N7O17P3 + L-arabinitol in the cytoplasm. arabinose reductase (EC 1.1.1.21, 1.1.1.-), encoded by YALI1_D09870g [YALI1D09870g].
- NADP(+)_C21H28N7O17P3 + D-arabinose => H+_p+1 + NADPH + D-arabinono-1,4-lactone in the cytoplasm. D-arabinose 1-dehydrogenase (NADP) (EC 1.1.1.117), encoded by YALI1_A21000g [YALI1A21000g] or COBRAProtein124 [YALI1A15863g] or YALI1_B09211g [YALI1B09211g] or YALI1_B28394g [YALI1B28394g] or YALI1_C12619g [YALI1C12619g] or YALI1_C18771g [YALI1C18771g] or YALI1_D05111g [YALI1D05111g] or YALI1_E22041g [YALI1E22041g] or YALI1_F10224g [YALI1F10224g].
- H+_p+1 + NADPH + D-xylose => NADP(+)_C21H28N7O17P3 + xylitol in the cytoplasm. xylose reductase (EC 1.1.1.21, 1.1.1.307, 1.1.1.431), encoded by YALI1_D09870g [YALI1D09870g].
- NAD + xylitol => NADH + D-xylulose in the cytoplasm. xylitol dehydrogenase (D-xyulose-forming) (EC 1.1.1.9, 1.1.1.14), encoded by COBRAProtein140 [YALI1E15452g].
- ATP + D-xylulose => ADP + D-xylulose 5-phosphate in the cytoplasm. xylulokinase (EC 2.7.1.17), encoded by YALI1_F14583g [YALI1F14583g].
- NADH + D-xylulose <=> NAD + D-arabinitol in the cytoplasm. arabinitol dehydrogenase (EC 1.1.1.11), encoded by YALI1_F03452g [YALI1F03452g] or YALI1_E06616g [YALI1E06616g].
- NAD + D-arabinitol <=> NADH + D-ribulose in the cytoplasm. D-arabinitol:NAD+ 2-oxidoreductase (EC 1.1.1.250), encoded by YALI1_F03452g [YALI1F03452g].
- UDP-D-glucose + H2O + 2 NAD <=> 3 H+_p+1 + 2 NADH + UDP-D-glucuronate in the cytoplasm. UDP-glucose:NAD+ 6-oxidoreductase (EC 1.1.1.22), encoded by YALI1_D02781g [YALI1D02781g].
- H+_p+1 + NADH + erythrose <=> NAD + erythritol in the cytoplasm. erythrose reductase (EC 1.1.1.21), no gene assigned.
- D-ribulose 5-phosphate <=> D-Arabinose 5-phosphate + 2 H+_p+1 in the cytoplasm. D-arabinose-5-phosphate aldose-ketose-isomerase (EC 5.3.1.13), no gene assigned.
- D-erythrose 4-phosphate + ADP <=> ATP + erythrose in the cytoplasm. erythrose kinase, no gene assigned.
- ATP + D-arabinose => ADP + D-Arabinose 5-phosphate + 2 H+_p+1 in the cytoplasm. ATP:D-arabinose 5-phosphotransferase (EC 2.7.1.54), no gene assigned.

Subsystem: Pentose and glucuronate interconversions